One subsystem of KBase model GCF_000935025.1, a genome-scale metabolic model of Sphingomonas hengshuiensis: 14 reactions and 28 genes.
The model file names no subsystems; reactions are grouped by the subsystem or pathway that their identifiers have in BiGG, VMH, KEGG or MetaCyc, so a group may be only a fragment of its pathway.

- Isocitrate <-> Succinate + Glyoxalate in the cytosol. isocitrate glyoxylate-lyase (succinate-forming) (EC 4.1.3.1), encoded by TS85_RS23210 and TS85_RS23280.
- NADP + Glycolate <-> NADPH + Glyoxalate + H+ in the cytosol. Glycolate:NADP+ oxidoreductase (EC 1.1.1.26, 1.1.1.79), encoded by TS85_RS09190.
- NAD + Glycolate <-> NADH + Glyoxalate + H+ in the cytosol. Glycolate:NAD+ oxidoreductase (EC 1.1.1.26, 1.1.1.29, 1.1.99.14), encoded by TS85_RS09190.
- H2O + NAD + Glyoxalate <-> NADH + 2 H+ + Oxalate in the cytosol. aldehyde dehydrogenase (glyoxylate, NAD), encoded by TS85_RS13340 and TS85_RS05655 and TS85_RS07925 and TS85_RS14985 and TS85_RS14920 and TS85_RS05690 and TS85_RS05665 and TS85_RS06260 and TS85_RS08160 and TS85_RS10200 and TS85_RS18760 and TS85_RS24225.
- 4-Hydroxy-2-oxoglutarate <-> Pyruvate + Glyoxalate in the cytosol. 4-hydroxy-2-oxoglutarate glyoxylate-lyase (pyruvate-forming) (EC 4.1.3.16, 4.1.3.42), encoded by TS85_RS05950.
- Malyl-CoA <-> Acetyl-CoA + Glyoxalate in the cytosol. (3S)-3-carboxy-3-hydroxypropanoyl-CoA glyoxylate-lyase (acetyl-CoA-forming) (EC 4.1.3.24), encoded by TS85_RS09165.
- Hydroxypyruvate <-> Tartronate semialdehyde in the cytosol. hydroxypyruvate aldose-ketose-isomerase (EC 5.3.1.22), encoded by TS85_RS04770.
- NADP + (R)-3-Hydroxybutanoyl-CoA <-> NADPH + H+ + Acetoacetyl-CoA in the cytosol. (R)-3-Hydroxybutanoyl-CoA:NADP+ oxidoreductase (EC 1.1.1.36), encoded by TS85_RS22165.
- 2 H2O2 -> 2 H2O + O2 in the cytosol. hydrogen-peroxide:hydrogen-peroxide oxidoreductase (EC 1.11.1.21, 1.11.1.6), encoded by TS85_RS11670 and TS85_RS02275.
- H2O + 10-Formyltetrahydrofolate -> Formate + H+ + Tetrahydrofolate in the cytosol. 10-Formyltetrahydrofolate amidohydrolase (EC 3.5.1.10), encoded by TS85_RS14195 and TS85_RS00755.
- NAD + Formate -> NADH + CO2 in the cytosol. Formate:NAD+ oxidoreductase (EC 1.17.1.9, 1.2.1.2), encoded by TS85_RS07635 or TS85_RS07640.
- H2O + 2-Phosphoglycolate -> Phosphate + Glycolate in the cytosol. 2-Phosphoglycolate phosphohydrolase (EC 3.1.3.18), encoded by TS85_RS13880 and TS85_RS00645.
- O2 + Glycolate -> H2O2 + Glyoxalate in the cytosol. Glycolate:oxygen 2-oxidoreductase (EC 1.1.3.15), encoded by TS85_RS15015.
- H2O + NAD + Glycolaldehyde -> NADH + 2 H+ + Glycolate in the cytosol. glycolaldehyde:NAD+ oxidoreductase (EC 1.2.1.21), no gene assigned.

Genes: TS85_RS23210, TS85_RS23280, TS85_RS09190, TS85_RS04770, TS85_RS22165, TS85_RS13340, TS85_RS05655, TS85_RS07925, TS85_RS14985, TS85_RS14920, TS85_RS05690, TS85_RS05665, TS85_RS06260, TS85_RS08160, TS85_RS10200, TS85_RS18760, TS85_RS24225, TS85_RS11670, TS85_RS02275, TS85_RS15015, TS85_RS05950, TS85_RS14195, TS85_RS00755, TS85_RS07635, TS85_RS07640, TS85_RS13880, TS85_RS00645, TS85_RS09165

Subsystem: Glyoxylate and dicarboxylate metabolism